One subsystem of Coproplasma_stercoravium_corn_gapFilled_adapted (ParkinsonLab/Chicken_microbiome), a genome-scale metabolic model of an organism or community that the file does not name: 15 reactions and 3 genes.

1. L-Leucine:2-oxoglutarate aminotransferase, EC 2.6.1.42
   2-Oxoglutarate + L-Leucine <=> L-Glutamate + 4MOP  (cytosol)

2. L-Valine:2-oxoglutarate aminotransferase, EC 2.6.1.42
   2-Oxoglutarate + L-Valine <=> L-Glutamate + 3-Methyl-2-oxobutanoate  (cytosol)

3. L-Isoleucine:2-oxoglutarate aminotransferase, EC 2.6.1.42
   2-Oxoglutarate + L-Isoleucine <=> L-Glutamate + 3MOP  (cytosol)

4. 2,3-Dihydroxy-3-methylbutanoate hydro-lyase, EC 4.2.1.9
   2,3-Dihydroxy-isovalerate => H2O + 3-Methyl-2-oxobutanoate  (cytosol)
   Genes: k141_1367_2382_763

5. (R)-2,3-Dihydroxy-3-methylbutanoate hydro-lyase, EC 4.2.1.9
   (2R)-2,3-dihydroxy-3-methylbutanoate => H2O + 3-Methyl-2-oxobutanoate  (cytosol)
   Genes: k141_1367_2382_763

6. pyruvate:pyruvate acetaldehydetransferase (decarboxylating), EC 2.2.1.6, 4.1.3.18
   2 Pyruvate + H+ => CO2 + ALCTT  (cytosol)
   Genes: k141_1685_2799_4400

7. 2-Acetolactate pyruvate-lyase (carboxylating), EC 2.2.1.6, 4.1.3.18
   ALCTT + TPP <=> Pyruvate + 2-Hydroxyethyl-ThPP  (cytosol)
   Genes: k141_1685_2799_4400

8. pyruvate:thiamin diphosphate acetaldehydetransferase (decarboxylating), EC 2.2.1.6, 4.1.3.18
   Pyruvate + H+ + TPP => CO2 + 2-Hydroxyethyl-ThPP  (cytosol)
   Genes: k141_1685_2799_4400

9. (S)-2-Aceto-2-hydroxybutanoate pyruvate-lyase (carboxylating), EC 2.2.1.6, 4.1.3.18
   2-Hydroxyethyl-ThPP + 2-Oxobutyrate <=> TPP + 2-Aceto-2-hydroxybutanoate  (cytosol)
   Genes: k141_1685_2799_4400

10. (S)-2-Acetolactate pyruvate-lyase (carboxylating), EC 2.2.1.6, 4.1.3.18
   TPP + (2S)-2-hydroxy-2-methyl-3-oxobutanoate <=> Pyruvate + 2-Hydroxyethyl-ThPP  (cytosol)
   Genes: k141_1685_2799_4400

11. pyruvate:2-oxobutanoate acetaldehydetransferase (decarboxylating), EC 2.2.1.6, 4.1.3.18
   Pyruvate + H+ + 2-Oxobutyrate => CO2 + 2-Aceto-2-hydroxybutanoate  (cytosol)
   Genes: k141_1685_2799_4400

12. ketol-acid reductoisomerase (2-Acetolactate), EC 1.1.1.86, 1.1.1.89
   H+ + NADPH + 2-Aceto-2-hydroxybutanoate <=> NADP + 2,3-Dihydroxy-3-methylvalerate  (cytosol)
   Genes: k141_1586_1405_2385

13. (R)-2,3-Dihydroxy-3-methylpentanoate hydro-lyase, EC 4.2.1.9
   2,3-Dihydroxy-3-methylvalerate => H2O + 3MOP  (cytosol)
   Genes: k141_1367_2382_763

14. dihydroxy-acid dehydratase (2,3-dihydroxy-3-methylpentanoate), EC 4.2.1.9
   2,3-Dihydroxy-3-methylvalerate => H2O + (R)-2-Oxo-3-methylpentanoate  (cytosol)
   Genes: k141_1367_2382_763

15. pyruvate:pyruvate acetaldehydetransferase (decarboxylating), EC 2.2.1.6, 4.1.3.18
   2 Pyruvate + H+ => CO2 + (2S)-2-hydroxy-2-methyl-3-oxobutanoate  (cytosol)
   Genes: k141_1685_2799_4400

Genes: k141_1685_2799_4400, k141_1367_2382_763, k141_1586_1405_2385

Subsystem: L-isoleucine biosynthesis IV